GTP Degradation and Molybdenum Cofactor Biosynthesis (SMP0452092)

Organism: Bradyrhizobium elkanii USDA 76
Category: Metabolite Pathway / Metabolic
Propagated by homology from SMP0001902

Description
GTP, produced in the nucleotide de novo biosyntheis pathway, interacts with a water molecule through a GTP cyclohydrolase resulting in a formate, hydrogen ion and a 7,8-dihydroneopterin 3'-triphosphate. The latter compound interacts with a water molecule through a dihydroneopterin triphosphate pyrophosphohydrolase resulting in the release of a pyrophosphate, a hydrogen ion and a 7,8-dihydroneopterin 3'-phosphate. The latter compound interacts with water spontaneously resulting in the release of a phosphate and a 7,8 dihydroneopterin. The latter compound interacts with a dihydroneopterin aldolase resulting in the release of a glycolaldehyde and a 6-hydroxymethyl-7,8-dihydropterin. This compound then is then diphosphorylated by reacting with a ATP driven 6-hydroxymethyl-7,8-dihydropterin pyrophosphokinase resulting in the release of a hydrogen ion, an AMP and 6-hydroxymethyl-7,8-dihydropterin diphosphate. GTP interacts with a cyclic pyranopterin monophosphate synthase resulting in the release of a diphosphate and a cyclic pyranopterin phosphate. The latter compound interacts with a thiocarboxylated small subunit of molybdopterin synthase (a protein) and a water molecule through a molybdopterin synthase resulting in the release of 4 hydrogen ions, 2 small subunits of molybdopterin synthase and a molybdopterin. The molybdopterin interacts with an ATP and a hydrogen ion through a molybdopterin adenylyltransferase resulting in the release of a diphosphate and a molybdopterin adenine dinucleotide. The latter compound is then metabolized by a hydrogen ion and a molybdate through a molybdopterin molybdenumtransferase resulting in the release of an AMP, a water molecule and a molybdopterin cofactor. The molybdopterin cofactor can procede to the guanylyl molybdenum cofactor biosynthesis pathway or it can be metabolized into a cytidylyl molybdenum cofactor by interacting with a CTP and a hydrogen ion through a molybdenym cofactor cytidylyltransferase resulting in the release of a pyrophosphate and a cytidyllyl molybdenum cofactor